Bifidobacterium_longum_subsp__infantis_ATCC_15697_=_JCM_1222_SEED_model (Waschina/gapseqEval): Lipopolysaccharide biosynthesis
Organism: Bifidobacterium longum
16 reactions and 1 gene.
The model file names no subsystems; reactions are grouped by the subsystem or pathway that their identifiers have in BiGG, VMH, KEGG or MetaCyc, so a group may be only a fragment of its pathway.

reaction | equation | compartment | EC | gene rule | PMID
rxn02405_c0: CTP:3-deoxy-D-manno-octulosonate cytidylyltransferase | CTP + KDO => PPi + H+ + CMP-KDO | cytosol_0 | 2.7.7.38 | fig|391904.5.peg.1055 | -
rxn03439_c0: CMP 3 deoxy D manno oct 2 ulosonate KDO lipid IVA 3 deoxy D manno oct 2 ulosonate transferase | KDO-lipid IV(A) + CMP-KDO => H+ + CMP + kdo2-lipid iva | cytosol_0 | 2.4.99.13 | unknown gene | -
rxn06865_c0: Endotoxin Synthesis (lauroyl transferase) | kdo2-lipid iva + Dodecanoyl-ACP => Lauroyl-KDO2-lipid IV(A) + ACP | cytosol_0 | 2.3.1.-, 2.3.1.241 | unknown gene | -
rxn06848_c0: Endotoxin Synthesis (myristoyl transferase) | Lauroyl-KDO2-lipid IV(A) + Myristoyl-ACP => kdo2-lipid a + ACP | cytosol_0 | 2.3.1.- | unknown gene | -
rxn03182_c0: CMP 3 deoxy D manno oct 2 ulosonate lipid IVA 3 deoxy D manno oct 2 ulosonate transferase | CMP-KDO + Lipid IV(A) => CMP + H+ + KDO-lipid IV(A) | cytosol_0 | 2.4.99.12 | unknown gene | -
rxn03917_c0: D glycero beta D manno heptose 7 phosphate aldose ketose isomerase | Sedoheptulose7-phosphate => D-Glycero-D-manno-heptose7-phosphate | cytosol_0 | 5.3.1.28 | unknown gene | -
rxn03918_c0: ATP D glycero beta D manno heptose 7 phosphate 1 phosphotransferase | ATP + D-Glycero-D-manno-heptose7-phosphate => D-Glycero-D-manno-heptose1-7-bisphosphate + ADP + H+ | cytosol_0 | 2.7.1.167 | unknown gene | -
rxn03919_c0: D glycero beta D manno heptose 1 7 bisphosphate 7 phosphohydrolase | H2O + D-Glycero-D-manno-heptose1-7-bisphosphate => D-Glycero-D-manno-heptose1-phosphate + Phosphate | cytosol_0 | 3.1.3.82 | unknown gene | -
rxn03916_c0: ATP D glycero beta D manno heptose 1 phosphate adenylyltransferase | ATP + D-Glycero-D-manno-heptose1-phosphate => PPi + ADP-D-glycero-D-manno-heptose | cytosol_0 | 2.7.7.70 | unknown gene | -
rxn03511_c0: ADP-D-glycero-D-manno-heptose 6-epimerase | ADP-D-glycero-D-manno-heptose => ADP-L-glycero-D-manno-heptose | cytosol_0 | 5.1.3.20 | unknown gene | -
rxn06729_c0: 3 Hydroxytetradecanoly acyl carrier protein UDP N acetyl glucosamine 3 O 3 hydroxytetradecanoyltransferase | HMA + UDP-N-acetylglucosamine + H+ => ACP + UDP-3-O-(beta-hydroxymyristoyl)-N-acetylglucosamine | cytosol_0 | 2.3.1.129 | unknown gene | -
rxn03146_c0: UDP 3 O 3R 3 hydroxymyristoyl N acetylglucosamine amidohydrolase | H2O + UDP-3-O-(beta-hydroxymyristoyl)-N-acetylglucosamine => UDP-3-O-(beta-hydroxymyristoyl)-D-glucosamine + Acetate | cytosol_0 | 3.5.1.108 | unknown gene | -
rxn06723_c0: 3R 3 hydroxymyristoyl acyl carrier protein UDP 3 O 3R 3 hydroxymyristoyl alpha D glucosamine N acetyltransferase | UDP-3-O-(beta-hydroxymyristoyl)-D-glucosamine + HMA => ACP + UDP-2,3-bis(3-hydroxytetradecanoyl)glucosamine | cytosol_0 | 2.3.1.191 | unknown gene | -
rxn03130_c0: UDP 2 3 bis3R 3 hydroxymyristoyl alpha D glucosamine 2 3 bis3R 3 hydroxymyristoyl beta D glucosaminyl 1 phosphate phosphohydrolase | UDP-2,3-bis(3-hydroxytetradecanoyl)glucosamine + H2O => 2 H+ + UMP + Lipid X | cytosol_0 | 3.6.1.54 | unknown gene | -
rxn03159_c0: UDP 2 3 bis3 hydroxytetradecanoylglucosamine 2 3 bis 3 hydroxytetradecanoyl alpha D glucosaminyl 1 phosphate 2 3 bis3 hydroxytetradecanoyl glucosaminyltransferase | UDP-2,3-bis(3-hydroxytetradecanoyl)glucosamine + Lipid X => UDP + Lipid A disaccharide | cytosol_0 | 2.4.1.182 | unknown gene | -
rxn03181_c0: ATP 2 3 2 3 tetrakis3 hydroxytetradecanoyl D glucosaminyl beta D 1 6 glucosaminyl alpha phosphate 4 O phosphotransferase | ATP + Lipid A disaccharide => ADP + Lipid IV(A) + H+ | cytosol_0 | 2.7.1.130 | unknown gene | -